Butanoate metabolism in Listeria monocytogenes SLCC2479
Subsystem of Path2Models BMID000000142159, a genome-scale metabolic model of Listeria monocytogenes SLCC2479. It holds 13 reactions and 22 genes.
The model assigns no subsystems; reactions are grouped by the KEGG pathway of their KEGG reaction, so a group may be only a fragment of its pathway. Arrows are two-way because the pipeline did not curate directions.

reaction | equation | compartment | EC | gene rule | PMID
acetyl-CoA:acetoacetyl-CoA C-acetyltransferase (thioester-hydrolysing, carboxymethyl-forming) | H(+) + CoA + (3S)-3-hydroxy-3-methylglutaryl-CoA(5-) <-> acetoacetyl-CoA(4-) + H2O + acetyl-CoA(4-) | intracellular | 2.3.3.10, 4.1.3.5 | LMOSLCC2479_1475 | -
Acetyl-CoA:acetyl-CoA C-acetyltransferase | CoA + acetoacetyl-CoA(4-) <-> 2 acetyl-CoA(4-) | intracellular | 2.3.1.16, 2.3.1.9 | LMOSLCC2479_1474 | -
Acetyl-CoA:formate C-acetyltransferase | CoA + pyruvate <-> acetyl-CoA(4-) + formate | intracellular | 1.97.1.4, 2.3.1.54 | LMOSLCC2479_1466 or LMOSLCC2479_1980 or LMOSLCC2479_1065 or LMOSLCC2479_1066 or LMOSLCC2479_1067 or LMOSLCC2479_1068 or LMOSLCC2479_1431 | -
pyruvate:ferredoxin 2-oxidoreductase (CoA-acetylating) | H(+) + CO(2) + reduced ferredoxin + acetyl-CoA(4-) <-> CoA + oxidized ferredoxin + pyruvate | intracellular | 1.2.7.-, 1.2.7.1 | LMOSLCC2479_1065 or LMOSLCC2479_1066 or LMOSLCC2479_1067 or LMOSLCC2479_1068 or LMOSLCC2479_1431 or LMOSLCC2479_1466 or LMOSLCC2479_1980 or LMOSLCC2479_0837 | -
pyruvate:pyruvate acetaldehydetransferase (decarboxylating) | H(+) + 2 pyruvate <-> CO(2) + 2-acetyllactate | intracellular | 2.2.1.6, 4.1.3.18 | LMOSLCC2479_2047 or LMOSLCC2479_2048 or LMOSLCC2479_2070 | -
2-Acetolactate carboxy-lyase | H(+) + 2-acetyllactate <-> CO(2) + (R)-acetoin | intracellular | 4.1.1.5 | LMOSLCC2479_2055 | -
L-glutamate 1-carboxy-lyase (4-aminobutanoate-forming) | H(+) + L-glutamate <-> CO(2) + 4-aminobutanoate | intracellular | 4.1.1.15, 4.1.1.19 | LMOSLCC2479_0450 or LMOSLCC2479_2424 or LMOSLCC2479_2496 | -
Succinate-semialdehyde:NAD+ oxidoreductase | 2 H(+) + NADH(2-) + succinate(2-) <-> 4-oxobutanoate + H2O + NAD(+) | intracellular | 1.2.1.16, 1.2.1.24 | LMOSLCC2479_0925 | -
butanal:NAD+ oxidoreductase (CoA-acylating) | H(+) + NADH(2-) + butanoyl-CoA <-> butanal + CoA + NAD(+) | intracellular | 1.2.1.10, 1.2.1.57 | LMOSLCC2479_1697 | -
Succinate-semialdehyde:NADP+ oxidoreductase | 2 H(+) + succinate(2-) + NADPH <-> 4-oxobutanoate + H2O + NADP(+) | intracellular | 1.2.1.16, 1.2.1.79 | LMOSLCC2479_0925 | -
ATP:butanoate 1-phosphotransferase | ATP + butyrate <-> butanoyl phosphate(2-) + ADP | intracellular | 2.7.2.7 | LMOSLCC2479_1430 | -
butanoyl-CoA:phosphate butanoyltransferase | CoA + butanoyl phosphate(2-) <-> butanoyl-CoA + phosphate | intracellular | 2.3.1.19 | LMOSLCC2479_1429 | -
Succinate:ubiquinone oxidoreductase | succinate(2-) + Ubiquinone <-> Ubiquinol + fumarate(2-) | intracellular | 1.3.5.1 | LMOSLCC2479_0355 | -

Genes: LMOSLCC2479_1474, LMOSLCC2479_1475, LMOSLCC2479_0925, LMOSLCC2479_0450, LMOSLCC2479_2424, LMOSLCC2479_2496, LMOSLCC2479_2047, LMOSLCC2479_2048, LMOSLCC2479_2070, LMOSLCC2479_1466, LMOSLCC2479_1980, LMOSLCC2479_1065, LMOSLCC2479_1066, LMOSLCC2479_1067, LMOSLCC2479_1068, LMOSLCC2479_1431, LMOSLCC2479_1429, LMOSLCC2479_1697, LMOSLCC2479_1430, LMOSLCC2479_2055, LMOSLCC2479_0837, LMOSLCC2479_0355